Organism: Mus musculus
Category: Metabolite Pathway / Metabolic
Propagated by homology from PW037704

## Summary
A triglyceride (TG, triacylglycerol, TAG, or triacylglyceride) is an ester derived from glycerol and three fatty acids. Triglycerides are the main constituents of body fat in humans and other animals, as well as vegetable fat. They are also present in the blood to enable the bidirectional transference of adipose fat and blood glucose from the liver, and are a major component of human skin oils. (Wikipedia) De novo biosynthesis of triglycerides is also known as the phosphatidic acid pathway, and it is mainly associated with the liver and adipose tissue. All membrane-localized enzymes are coloured dark green in the image. First, dihydroxyacetone phosphate (or glycerone phosphate) from glycolysis is used by the cytosolic enzyme glycerol-3-phosphate dehydrogenase [NAD(+)] to synthesize sn-glycerol 3-phosphate. Second, the mitochondrial outer membrane enzyme glycerol-3-phosphate acyltransferase esterifies an acyl-group to the sn-1 position of sn-glycerol 3-phosphate to form 1-acyl-sn-glycerol 3-phosphate (lysophosphatidic acid or LPA). The next three steps are localized to the endoplasmic reticulum membrane. The enzyme 1-acyl-sn-glycerol-3-phosphate acyltransferase converts LPA into phosphatidic acid (1,2-diacyl-sn-glycerol 3-phosphate) by esterifying an acyl-group to the sn-2 position of the glycerol backbone. Next, magnesium-dependent phosphatidate phosphatase catalyzes the conversion of phosphatidic acid into diacylglycerol. Last, the enzyme diacylglycerol O-acyltransferase synthesizes triacylglycerol from diacylglycerol and a fatty acyl-CoA.

## Reactions among these elements
1. Dihydroxyacetone phosphate + NADH => Glycerol 3-phosphate + NAD; enzyme: Glycerol-3-phosphate dehydrogenase [NAD(+)], cytoplasmic (Gpd1)
2. Docosanoyl-CoA + Glycerol 3-phosphate => Coenzyme A + LysoPA(22:0/0:0); enzyme: Glycerol-3-phosphate acyltransferase (Gpam)
3. LysoPA(22:0/0:0) + Isotetracosanoyl-CoA => Coenzyme A + PA(22:0/i-24:0); enzyme: 1-Acyl-sn-glycerol-3-phosphate acyltransferase (Agpat2)
4. PA(22:0/i-24:0) + Water => DG(22:0/i-24:0/0:0) + Phosphate; enzyme: Phosphatidate phosphatase (Lpin1)
5. DG(22:0/i-24:0/0:0) + Pentadecanoyl-CoA => TG(22:0/i-24:0/15:0) + Coenzyme A; enzyme: Diacylglycerol O-acyltransferase

## Proteins
Glycerol-3-phosphate dehydrogenase [NAD(+)], cytoplasmic (Gpd1, P13707); Glycerol-3-phosphate dehydrogenase [NAD(+)], cytoplasmic (Gpd1, Q5DTS5); Glycerol-3-phosphate acyltransferase; 1-acyl-sn-glycerol-3-phosphate acyltransferase

## Genes in the diagram
Gpam, Agpat1, Lpin1, Dgat1

## Metabolites
Coenzyme A; DG(22:0/i-24:0/0:0); Dihydroxyacetone phosphate; Docosanoyl-CoA; Glycerol 3-phosphate; Hydrogen Ion; Isotetracosanoyl-CoA; LysoPA(22:0/0:0); NAD; NADH; PA(22:0/i-24:0); Pentadecanoyl-CoA; Phosphate; TG(22:0/i-24:0/15:0); Water

## References
PMID 3027100, PMID 3755721, PMID 3015943, PMID 1721057, PMID 16682971, PMID 16141072, PMID 9299423, PMID 14656967, PMID 15367102, PMID 11792863, PMID 11138012, PMID 9789033

Pathway: De Novo Triacylglycerol Biosynthesis TG(22:0/i-24:0/15:0) (SMP0142516, PW144184)